AGORA2 Escherichia coli KTE115: Transport, periplasmatic (part 2 of 6)
Organism: Escherichia coli KTE115
1161 reactions.

- Adenosylcobalamin [cytosol] => Adenosylcobalamin [periplasm]. Release of B12 by SIMPle Diffusion, periplasmatic, no gene assigned.
- 2-Oxoglutarate [extracellular space] <=> 2-Oxoglutarate [periplasm]. 2-Oxoglutarate diffusion extracellular to periplasm, no gene assigned.
- 2-Oxoglutarate [periplasm] + H+ [periplasm] <=> 2-Oxoglutarate [cytosol] + H+ [cytosol]. 2-oxoglutarate reversible transport via symport, periplasmatic, no gene assigned.
- L-alanyl-L-aspartate [extracellular space] <=> L-alanyl-L-aspartate [periplasm]. L-alanyl-L-aspartate diffusion extracellular to periplasm, no gene assigned.
- L-alanyl-L-aspartate [periplasm] + ATP [cytosol] + H2O [cytosol] => ADP [cytosol] + L-alanyl-L-aspartate [cytosol] + H+ [cytosol] + phosphate [cytosol]. L-alanyl-L-aspartate transport via ABC system, periplasmatic, no gene assigned.
- L-alanyl-L-glutamine [extracellular space] <=> L-alanyl-L-glutamine [periplasm]. L-alanyl-L-glutamine diffusion extracellular to periplasm, no gene assigned.
- L-alanyl-L-glutamine [periplasm] + ATP [cytosol] + H2O [cytosol] => ADP [cytosol] + L-alanyl-L-glutamine [cytosol] + H+ [cytosol] + phosphate [cytosol]. L-alanyl-L-glutamine transport via ABC system, periplasmatic, no gene assigned.
- L-alanyl-L-glutamate [extracellular space] <=> L-alanyl-L-glutamate [periplasm]. L-alanyl-L-glutamate diffusion extracellular to periplasm, no gene assigned.
- L-alanyl-L-glutamate [periplasm] + ATP [cytosol] + H2O [cytosol] => ADP [cytosol] + L-alanyl-L-glutamate [cytosol] + H+ [cytosol] + phosphate [cytosol]. L-alanyl-L-glutamate transport via ABC system, periplasmatic, no gene assigned.
- L-alanylglycine [extracellular space] <=> L-alanylglycine [periplasm]. L-alanylglycine diffusion extracellular to periplasm, no gene assigned.
- L-alanylglycine [periplasm] + ATP [cytosol] + H2O [cytosol] => ADP [cytosol] + L-alanylglycine [cytosol] + H+ [cytosol] + phosphate [cytosol]. L-alanylglycine transport via ABC system, periplasmatic, no gene assigned.
- L-alanyl-L-histidine [extracellular space] <=> L-alanyl-L-histidine [periplasm]. L-alanyl-L-histidine diffusion extracellular to periplasm, no gene assigned.
- L-alanyl-L-histidine [periplasm] + ATP [cytosol] + H2O [cytosol] => ADP [cytosol] + L-alanyl-L-histidine [cytosol] + H+ [cytosol] + phosphate [cytosol]. L-alanyl-L-histidine transport via ABC system, periplasmatic, no gene assigned.
- L-alanyl-L-leucine [extracellular space] <=> L-alanyl-L-leucine [periplasm]. L-alanyl-L-leucine diffusion extracellular to periplasm, no gene assigned.
- L-alanyl-L-leucine [periplasm] + ATP [cytosol] + H2O [cytosol] => ADP [cytosol] + L-alanyl-L-leucine [cytosol] + H+ [cytosol] + phosphate [cytosol]. L-alanyl-L-leucine transport via ABC system, periplasmatic, no gene assigned.
- L-alanyl-L-threonine [extracellular space] <=> L-alanyl-L-threonine [periplasm]. L-alanyl-L-threonine diffusion extracellular to periplasm, no gene assigned.
- L-alanyl-L-threonine [periplasm] + ATP [cytosol] + H2O [cytosol] => ADP [cytosol] + L-alanyl-L-threonine [cytosol] + H+ [cytosol] + phosphate [cytosol]. L-alanyl-L-threonine transport via ABC system, periplasmatic, no gene assigned.
- D-alanine [extracellular space] <=> D-alanine [periplasm]. D-alanine diffusion extracellular to periplasm, no gene assigned.
- D-alanine [periplasm] + H+ [periplasm] <=> D-alanine [cytosol] + H+ [cytosol]. D-Alanine Transport via Proton Symport, periplasmatic, no gene assigned.
- L-alanine [extracellular space] <=> L-alanine [periplasm]. L-alanine diffusion extracellular to periplasm, no gene assigned.
- L-alanine [periplasm] <=> L-alanine [cytosol]. Transport of Alanine via Pat4, periplasmatic, no gene assigned.
- L-alanine [periplasm] + H+ [periplasm] => L-alanine [cytosol] + H+ [cytosol]. L-alanine transport in via proton symport, periplasmatic, no gene assigned.
- Allantoin [extracellular space] <=> Allantoin [periplasm]. Allantoin diffusion extracellular to periplasm, no gene assigned.
- Allantoin [periplasm] + H+ [periplasm] <=> Allantoin [cytosol] + H+ [cytosol]. Allatoin transport in via proton symport, periplasmatic, no gene assigned.
- 4-Hydroxyalprazolam Glucuronide [extracellular space] <=> 4-Hydroxyalprazolam Glucuronide [periplasm]. 4-Hydroxyalprazolam Glucuronide diffusion extracellular to periplasm, no gene assigned.
- 4-Hydroxyalprazolam Glucuronide [periplasm] + H+ [periplasm] => 4-Hydroxyalprazolam Glucuronide [cytosol] + H+ [cytosol]. Glucuronate transport in via proton symport 4-Hydroxyalprazolam Glucuronide, periplasmatic, no gene assigned.
- 4-Hydroxyalprazolam [cytosol] => 4-Hydroxyalprazolam [periplasm]. beta-glucuronidase reaction product export 4-Hydroxyalprazolam, periplasmatic, no gene assigned.
- 4-Hydroxyalprazolam [extracellular space] <=> 4-Hydroxyalprazolam [periplasm]. 4-Hydroxyalprazolam diffusion extracellular to periplasm, no gene assigned.
- Alpha-Hydroxyalprazolam Glucuronide [extracellular space] <=> Alpha-Hydroxyalprazolam Glucuronide [periplasm]. Alpha-Hydroxyalprazolam Glucuronide diffusion extracellular to periplasm, no gene assigned.
- Alpha-Hydroxyalprazolam Glucuronide [periplasm] + H+ [periplasm] => Alpha-Hydroxyalprazolam Glucuronide [cytosol] + H+ [cytosol]. Glucuronate transport in via proton symport Alpha-Hydroxyalprazolam Glucuronide, periplasmatic, no gene assigned.
- Alpha-Hydroxyalprazolam [cytosol] => Alpha-Hydroxyalprazolam [periplasm]. beta-glucuronidase reaction product export Alpha-Hydroxyalprazolam, periplasmatic, no gene assigned.
- Alpha-Hydroxyalprazolam [extracellular space] <=> Alpha-Hydroxyalprazolam [periplasm]. Alpha-Hydroxyalprazolam diffusion extracellular to periplasm, no gene assigned.
- Desmethylalfentanil Glucuronide (AM14 Glucuronide) [extracellular space] <=> Desmethylalfentanil Glucuronide (AM14 Glucuronide) [periplasm]. Desmethylalfentanil Glucuronide (AM14 Glucuronide) diffusion extracellular to periplasm, no gene assigned.
- Desmethylalfentanil Glucuronide (AM14 Glucuronide) [periplasm] + H+ [periplasm] => Desmethylalfentanil Glucuronide (AM14 Glucuronide) [cytosol] + H+ [cytosol]. Glucuronate transport in via proton symport Desmethylalfentanil Glucuronide (AM14 Glucuronide), periplasmatic, no gene assigned.
- Desmethylalfentanil (AM14) [cytosol] => Desmethylalfentanil (AM14) [periplasm]. beta-glucuronidase reaction product export Desmethylalfentanil (AM14), periplasmatic, no gene assigned.
- Desmethylalfentanil (AM14) [extracellular space] <=> Desmethylalfentanil (AM14) [periplasm]. Desmethylalfentanil (AM14) diffusion extracellular to periplasm, no gene assigned.
- AM1c (cyclosporine) [cytosol] => AM1c (cyclosporine) [periplasm]. beta-glucuronidase reaction product export AM1c (cyclosporine), periplasmatic, no gene assigned.
- AM1c (cyclosporine) [extracellular space] <=> AM1c (cyclosporine) [periplasm]. AM1c (cyclosporine) diffusion extracellular to periplasm, no gene assigned.
- AM1c-glucuronide (cyclosporine) [extracellular space] <=> AM1c-glucuronide (cyclosporine) [periplasm]. AM1c-glucuronide (cyclosporine) diffusion extracellular to periplasm, no gene assigned.
- AM1c-glucuronide (cyclosporine) [periplasm] + H+ [periplasm] => AM1c-glucuronide (cyclosporine) [cytosol] + H+ [cytosol]. Glucuronate transport in via proton symport AM1c-glucuronide (cyclosporine), periplasmatic, no gene assigned.
- N-(4-Hydroxyphenyl)Propanamide Glucuronide (AM5 Glucuronide) [extracellular space] <=> N-(4-Hydroxyphenyl)Propanamide Glucuronide (AM5 Glucuronide) [periplasm]. N-(4-Hydroxyphenyl)Propanamide Glucuronide (AM5 Glucuronide) diffusion extracellular to periplasm, no gene assigned.
- N-(4-Hydroxyphenyl)Propanamide Glucuronide (AM5 Glucuronide) [periplasm] + H+ [periplasm] => N-(4-Hydroxyphenyl)Propanamide Glucuronide (AM5 Glucuronide) [cytosol] + H+ [cytosol]. Glucuronate transport in via proton symport N-(4-Hydroxyphenyl)Propanamide Glucuronide (AM5 Glucuronide), periplasmatic, no gene assigned.
- N-(4-Hydroxyphenyl)Propanamide (AM5) [cytosol] => N-(4-Hydroxyphenyl)Propanamide (AM5) [periplasm]. beta-glucuronidase reaction product export N-(4-Hydroxyphenyl)Propanamide (AM5), periplasmatic, no gene assigned.
- N-(4-Hydroxyphenyl)Propanamide (AM5) [extracellular space] <=> N-(4-Hydroxyphenyl)Propanamide (AM5) [periplasm]. N-(4-Hydroxyphenyl)Propanamide (AM5) diffusion extracellular to periplasm, no gene assigned.
- Desmethylnoralfentanil Glucuronide (AM6 Glucuronide) [extracellular space] <=> Desmethylnoralfentanil Glucuronide (AM6 Glucuronide) [periplasm]. Desmethylnoralfentanil Glucuronide (AM6 Glucuronide) diffusion extracellular to periplasm, no gene assigned.
- Desmethylnoralfentanil Glucuronide (AM6 Glucuronide) [periplasm] + H+ [periplasm] => Desmethylnoralfentanil Glucuronide (AM6 Glucuronide) [cytosol] + H+ [cytosol]. Glucuronate transport in via proton symport Desmethylnoralfentanil Glucuronide (AM6 Glucuronide), periplasmatic, no gene assigned.
- Desmethylnoralfentanil (AM6) [cytosol] => Desmethylnoralfentanil (AM6) [periplasm]. beta-glucuronidase reaction product export Desmethylnoralfentanil (AM6), periplasmatic, no gene assigned.
- Desmethylnoralfentanil (AM6) [extracellular space] <=> Desmethylnoralfentanil (AM6) [periplasm]. Desmethylnoralfentanil (AM6) diffusion extracellular to periplasm, no gene assigned.
- Carboxylamiodarone Glucuronide (M19) [extracellular space] <=> Carboxylamiodarone Glucuronide (M19) [periplasm]. Carboxylamiodarone Glucuronide (M19) diffusion extracellular to periplasm, no gene assigned.
- Carboxylamiodarone Glucuronide (M19) [periplasm] + H+ [periplasm] => Carboxylamiodarone Glucuronide (M19) [cytosol] + H+ [cytosol]. Glucuronate transport in via proton symport Carboxylamiodarone Glucuronide (M19), periplasmatic, no gene assigned.
- Carboxylamiodarone (M12) [cytosol] => Carboxylamiodarone (M12) [periplasm]. beta-glucuronidase reaction product export Carboxylamiodarone (M12), periplasmatic, no gene assigned.
- Carboxylamiodarone (M12) [extracellular space] <=> Carboxylamiodarone (M12) [periplasm]. Carboxylamiodarone (M12) diffusion extracellular to periplasm, no gene assigned.
- Amiodarone Glucuronide (M16) [extracellular space] <=> Amiodarone Glucuronide (M16) [periplasm]. Amiodarone Glucuronide (M16) diffusion extracellular to periplasm, no gene assigned.
- Amiodarone Glucuronide (M16) [periplasm] + H+ [periplasm] => Amiodarone Glucuronide (M16) [cytosol] + H+ [cytosol]. Glucuronate transport in via proton symport Amiodarone Glucuronide (M16), periplasmatic, no gene assigned.
- Amiodarone [cytosol] => Amiodarone [periplasm]. beta-glucuronidase reaction product export Amiodarone, periplasmatic, no gene assigned.
- Amiodarone [extracellular space] <=> Amiodarone [periplasm]. Amiodarone diffusion extracellular to periplasm, no gene assigned.
- Amantadine M6 Glucuronide [extracellular space] <=> Amantadine M6 Glucuronide [periplasm]. Amantadine M6 Glucuronide diffusion extracellular to periplasm, no gene assigned.
- Amantadine M6 Glucuronide [periplasm] + H+ [periplasm] => Amantadine M6 Glucuronide [cytosol] + H+ [cytosol]. Glucuronate transport in via proton symport Amantadine M6 Glucuronide, periplasmatic, no gene assigned.
- Oxidation Product Of M3 M6 [cytosol] => Oxidation Product Of M3 M6 [periplasm]. beta-glucuronidase reaction product export Oxidation Product Of M3 M6, periplasmatic, no gene assigned.
- Oxidation Product Of M3 M6 [extracellular space] <=> Oxidation Product Of M3 M6 [periplasm]. Oxidation Product Of M3 M6 diffusion extracellular to periplasm, no gene assigned.
- 4-Aminobenzoylglycine Glucuronide [extracellular space] <=> 4-Aminobenzoylglycine Glucuronide [periplasm]. 4-Aminobenzoylglycine Glucuronide diffusion extracellular to periplasm, no gene assigned.
- 4-Aminobenzoylglycine Glucuronide [periplasm] + H+ [periplasm] => 4-Aminobenzoylglycine Glucuronide [cytosol] + H+ [cytosol]. Glucuronate transport in via proton symport 4-Aminobenzoylglycine Glucuronide, periplasmatic, no gene assigned.
- 4-Aminobenzoylglycine [cytosol] => 4-Aminobenzoylglycine [periplasm]. beta-glucuronidase reaction product export 4-Aminobenzoylglycine, periplasmatic, no gene assigned.
- 4-Aminobenzoylglycine [extracellular space] <=> 4-Aminobenzoylglycine [periplasm]. 4-Aminobenzoylglycine diffusion extracellular to periplasm, no gene assigned.
- 7-Amino Nitrozepam [extracellular space] <=> 7-Amino Nitrozepam [periplasm]. 7-Amino Nitrozepam diffusion extracellular to periplasm, no gene assigned.
- L-arabinose [extracellular space] <=> L-arabinose [periplasm]. L-arabinose diffusion extracellular to periplasm, no gene assigned.
- L-arabinose [periplasm] + ATP [cytosol] + H2O [cytosol] => ADP [cytosol] + L-arabinose [cytosol] + H+ [cytosol] + phosphate [cytosol]. L-arabinose transport via ABC system, periplasmatic (EC 3.6.3.17), no gene assigned.
- Arbutin [extracellular space] <=> Arbutin [periplasm]. Arbutin diffusion extracellular to periplasm, no gene assigned.
- Arbutin [periplasm] + Phosphoenolpyruvate [cytosol] => Arbutin 6-phosphate [cytosol] + Pyruvate [cytosol]. arbutin transport via PEP:Pyr PTS, periplasmatic, no gene assigned.
- L-arginine [extracellular space] <=> L-arginine [periplasm]. L-arginine diffusion extracellular to periplasm, no gene assigned.
- L-arginine [periplasm] + Ornithine [cytosol] <=> L-arginine [cytosol] + Ornithine [periplasm]. Y+Lat2 Utilized Transport, periplasmatic, no gene assigned.
- ATP [cytosol] + H2O [cytosol] + Ornithine [periplasm] => ADP [cytosol] + H+ [cytosol] + Ornithine [cytosol] + phosphate [cytosol]. ornithine transport via ABC system, periplasmatic (EC 3.6.3.21), no gene assigned.
- Ornithine [cytosol] + Putrescine [periplasm] <=> Ornithine [periplasm] + Putrescine [cytosol]. putrescine/ornithine antiporter, periplasmatic, no gene assigned.
- Ornithine [extracellular space] <=> Ornithine [periplasm]. Ornithine diffusion extracellular to periplasm, no gene assigned.
- Putrescine [cytosol] => Putrescine [periplasm]. putrescine excretion (cytosol to extracellular), periplasmatic, no gene assigned.
- ATP [cytosol] + H2O [cytosol] + Putrescine [periplasm] => ADP [cytosol] + H+ [cytosol] + phosphate [cytosol] + Putrescine [cytosol]. Putrescine-ABC transport, periplasmatic (EC 3.6.3.31), no gene assigned.
- H+ [periplasm] + Putrescine [periplasm] => H+ [cytosol] + Putrescine [cytosol]. putrescine transport in via proton symport, periplasmatic, no gene assigned.
- Putrescine [extracellular space] <=> Putrescine [periplasm]. Putrescine diffusion extracellular to periplasm, no gene assigned.
- L-asparagine [extracellular space] <=> L-asparagine [periplasm]. L-asparagine diffusion extracellular to periplasm, no gene assigned.
- L-asparagine [periplasm] + H+ [periplasm] <=> L-asparagine [cytosol] + H+ [cytosol]. L-asparagine reversible transport via proton symport, periplasmatic, no gene assigned.
- arsenite [extracellular space] <=> arsenite [periplasm]. arsenite diffusion extracellular to periplasm, no gene assigned.
- arsenite [periplasm] <=> arsenite [cytosol]. arsenite transport via diffusion, periplasmatic, no gene assigned.
- arsenate [extracellular space] <=> arsenate [periplasm]. arsenate diffusion extracellular to periplasm, no gene assigned.
- arsenate [periplasm] <=> arsenate [cytosol]. Arsenate transport via permease, periplasmatic, no gene assigned.
- L-aspartate [extracellular space] <=> L-aspartate [periplasm]. L-aspartate diffusion extracellular to periplasm, no gene assigned.
- L-aspartate [periplasm] + ATP [cytosol] + H2O [cytosol] => ADP [cytosol] + L-aspartate [cytosol] + H+ [cytosol] + phosphate [cytosol]. L-aspartate transport via ABC system, periplasmatic (EC 3.6.3.21), no gene assigned.
- L-aspartate [periplasm] + 2 H+ [periplasm] => L-aspartate [cytosol] + 2 H+ [cytosol]. Aspartate transport via proton symport (2 H) irreversible, periplasmatic, no gene assigned.
- L-aspartate [periplasm] + 3 H+ [periplasm] => L-aspartate [cytosol] + 3 H+ [cytosol]. L-asparate transport via proton symport (3 H), periplasmatic, no gene assigned.
- atorvastatin-acid [cytosol] => atorvastatin-acid [periplasm]. beta-glucuronidase reaction product export atorvastatin-acid, periplasmatic, no gene assigned.
- atorvastatin-acid [extracellular space] <=> atorvastatin-acid [periplasm]. atorvastatin-acid diffusion extracellular to periplasm, no gene assigned.
- atorvastatin-acyl-glucuronide / G2 [extracellular space] <=> atorvastatin-acyl-glucuronide / G2 [periplasm]. atorvastatin-acyl-glucuronide / G2 diffusion extracellular to periplasm, no gene assigned.
- atorvastatin-acyl-glucuronide / G2 [periplasm] + H+ [periplasm] => atorvastatin-acyl-glucuronide / G2 [cytosol] + H+ [cytosol]. Glucuronate transport in via proton symport atorvastatin-acyl-glucuronide / G2, periplasmatic, no gene assigned.
- atorvastatin-ether-glucuronide -G1 [extracellular space] <=> atorvastatin-ether-glucuronide -G1 [periplasm]. atorvastatin-ether-glucuronide -G1 diffusion extracellular to periplasm, no gene assigned.
- atorvastatin-ether-glucuronide -G1 [periplasm] + H+ [periplasm] => atorvastatin-ether-glucuronide -G1 [cytosol] + H+ [cytosol]. Glucuronate transport in via proton symport atorvastatin-ether-glucuronide -G1, periplasmatic, no gene assigned.
- atorvastatin-lactone-ether-glucuronide / G3 [extracellular space] <=> atorvastatin-lactone-ether-glucuronide / G3 [periplasm]. atorvastatin-lactone-ether-glucuronide / G3 diffusion extracellular to periplasm, no gene assigned.
- atorvastatin-lactone-ether-glucuronide / G3 [periplasm] + H+ [periplasm] => atorvastatin-lactone-ether-glucuronide / G3 [cytosol] + H+ [cytosol]. Glucuronate transport in via proton symport atorvastatin-lactone-ether-glucuronide / G3, periplasmatic, no gene assigned.
- atorvastatin-lactone [cytosol] => atorvastatin-lactone [periplasm]. beta-glucuronidase reaction product export atorvastatin-lactone, periplasmatic, no gene assigned.
- atorvastatin-lactone [extracellular space] <=> atorvastatin-lactone [periplasm]. atorvastatin-lactone diffusion extracellular to periplasm, no gene assigned.
- Bis-(P-Hydroxy-Phenyl)-Pyridyl-2-Methane Glucuronide [extracellular space] <=> Bis-(P-Hydroxy-Phenyl)-Pyridyl-2-Methane Glucuronide [periplasm]. Bis-(P-Hydroxy-Phenyl)-Pyridyl-2-Methane Glucuronide diffusion extracellular to periplasm, no gene assigned.
- Bis-(P-Hydroxy-Phenyl)-Pyridyl-2-Methane Glucuronide [periplasm] + H+ [periplasm] => Bis-(P-Hydroxy-Phenyl)-Pyridyl-2-Methane Glucuronide [cytosol] + H+ [cytosol]. Glucuronate transport in via proton symport Bis-(P-Hydroxy-Phenyl)-Pyridyl-2-Methane Glucuronide, periplasmatic, no gene assigned.
- (Bis-(P-Hydroxyphenyl)-Pyridyl-2-Methane [cytosol] => (Bis-(P-Hydroxyphenyl)-Pyridyl-2-Methane [periplasm]. beta-glucuronidase reaction product export (Bis-(P-Hydroxyphenyl)-Pyridyl-2-Methane, periplasmatic, no gene assigned.
- (Bis-(P-Hydroxyphenyl)-Pyridyl-2-Methane [extracellular space] <=> (Bis-(P-Hydroxyphenyl)-Pyridyl-2-Methane [periplasm]. (Bis-(P-Hydroxyphenyl)-Pyridyl-2-Methane diffusion extracellular to periplasm, no gene assigned.
- BILR 355 [cytosol] => BILR 355 [periplasm]. beta-glucuronidase reaction product export BILR 355, periplasmatic, no gene assigned.
- BILR 355 [extracellular space] <=> BILR 355 [periplasm]. BILR 355 diffusion extracellular to periplasm, no gene assigned.
- BILR M10 [extracellular space] <=> BILR M10 [periplasm]. BILR M10 diffusion extracellular to periplasm, no gene assigned.
- BILR M10 [periplasm] + H+ [periplasm] => BILR M10 [cytosol] + H+ [cytosol]. Glucuronate transport in via proton symport BILR M10, periplasmatic, no gene assigned.
- BILR M12 [extracellular space] <=> BILR M12 [periplasm]. BILR M12 diffusion extracellular to periplasm, no gene assigned.
- BILR M12 [periplasm] + H+ [periplasm] => BILR M12 [cytosol] + H+ [cytosol]. Glucuronate transport in via proton symport BILR M12, periplasmatic, no gene assigned.
- BILR M14 [cytosol] => BILR M14 [periplasm]. beta-glucuronidase reaction product export BILR M14, periplasmatic, no gene assigned.
- BILR M14 [extracellular space] <=> BILR M14 [periplasm]. BILR M14 diffusion extracellular to periplasm, no gene assigned.
- BILR M15 [extracellular space] <=> BILR M15 [periplasm]. BILR M15 diffusion extracellular to periplasm, no gene assigned.
- BILR M15 [periplasm] + H+ [periplasm] => BILR M15 [cytosol] + H+ [cytosol]. Glucuronate transport in via proton symport BILR M15, periplasmatic, no gene assigned.
- BILR M16 [extracellular space] <=> BILR M16 [periplasm]. BILR M16 diffusion extracellular to periplasm, no gene assigned.
- BILR M16 [periplasm] + H+ [periplasm] => BILR M16 [cytosol] + H+ [cytosol]. Glucuronate transport in via proton symport BILR M16, periplasmatic, no gene assigned.
- BILR M7 [cytosol] => BILR M7 [periplasm]. beta-glucuronidase reaction product export BILR M7, periplasmatic, no gene assigned.
- BILR M7 [extracellular space] <=> BILR M7 [periplasm]. BILR M7 diffusion extracellular to periplasm, no gene assigned.
- Bosentan Glucuronide [extracellular space] <=> Bosentan Glucuronide [periplasm]. Bosentan Glucuronide diffusion extracellular to periplasm, no gene assigned.
- Bosentan Glucuronide [periplasm] + H+ [periplasm] => Bosentan Glucuronide [cytosol] + H+ [cytosol]. Glucuronate transport in via proton symport Bosentan Glucuronide, periplasmatic, no gene assigned.
- Bosentan [cytosol] => Bosentan [periplasm]. beta-glucuronidase reaction product export Bosentan, periplasmatic, no gene assigned.
- Bosentan [extracellular space] <=> Bosentan [periplasm]. Bosentan diffusion extracellular to periplasm, no gene assigned.
- Biotin [extracellular space] <=> Biotin [periplasm]. Biotin diffusion extracellular to periplasm, no gene assigned.
- Biotin [periplasm] <=> Biotin [cytosol]. Biotin uptake via permease (reversible), periplasmatic, no gene assigned.
- butanesulfonate [extracellular space] <=> butanesulfonate [periplasm]. butanesulfonate diffusion extracellular to periplasm, no gene assigned.
- ATP [cytosol] + butanesulfonate [periplasm] + H2O [cytosol] => ADP [cytosol] + butanesulfonate [cytosol] + H+ [cytosol] + phosphate [cytosol]. butanesulfonate transport via ABC system, periplasmatic, no gene assigned.
- Butyrate [extracellular space] <=> Butyrate [periplasm]. butyrate diffusion extracellular to periplasm, no gene assigned.
- Butyrate [periplasm] + H+ [periplasm] <=> Butyrate [cytosol] + H+ [cytosol]. Butyrate Transport via Proton Symport, Reversible, periplasmatic, no gene assigned.
- Benzamide [periplasm] + H+ [periplasm] <=> Benzamide [cytosol] + H+ [cytosol]. Benzamide transport via proton symport, periplasm, no gene assigned.
- Benzoic Acid Glucuronide [extracellular space] <=> Benzoic Acid Glucuronide [periplasm]. Benzoic Acid Glucuronide diffusion extracellular to periplasm, no gene assigned.
- Benzoic Acid Glucuronide [periplasm] + H+ [periplasm] => Benzoic Acid Glucuronide [cytosol] + H+ [cytosol]. Glucuronate transport in via proton symport Benzoic Acid Glucuronide, periplasmatic, no gene assigned.
- benzoate [cytosol] => benzoate [periplasm]. beta-glucuronidase reaction product export Benzoate, periplasmatic, no gene assigned.
- benzoate [extracellular space] <=> benzoate [periplasm]. benzoate diffusion extracellular to periplasm, no gene assigned.
- chenodeoxycholate [extracellular space] <=> chenodeoxycholate [periplasm]. chenodeoxycholate diffusion extracellular to periplasm, no gene assigned.
- chenodeoxycholate [periplasm] + H+ [periplasm] <=> chenodeoxycholate [cytosol] + H+ [cytosol]. Bile acid transport, chenodeoxycholate, periplasmatic, no gene assigned.
- calcium(2+) [extracellular space] <=> calcium(2+) [periplasm]. calcium(2+) diffusion extracellular to periplasm (EC 3.6.3.8), no gene assigned.
- calcium(2+) [periplasm] + H+ [cytosol] => calcium(2+) [cytosol] + H+ [periplasm]. Calcium transport via proton antiport, irreversible, periplasmatic, no gene assigned.
- S-carboxy ibuprofen glucuronide [extracellular space] <=> S-carboxy ibuprofen glucuronide [periplasm]. S-carboxy ibuprofen glucuronide diffusion extracellular to periplasm, no gene assigned.
- S-carboxy ibuprofen glucuronide [periplasm] + H+ [periplasm] => S-carboxy ibuprofen glucuronide [cytosol] + H+ [cytosol]. Glucuronate transport in via proton symport (in),S-carboxy ibuprofen glucuronide, periplasmatic, no gene assigned.
- S-carboxy ibuprofen [cytosol] => S-carboxy ibuprofen [periplasm]. beta-glucuronidase reaction product export,S-carboxy ibuprofen, periplasmatic, no gene assigned.
- S-carboxy ibuprofen [extracellular space] <=> S-carboxy ibuprofen [periplasm]. S-carboxy ibuprofen diffusion extracellular to periplasm, no gene assigned.
- Cob(I)alamin [extracellular space] <=> Cob(I)alamin [periplasm]. Cob(I)alamin diffusion extracellular to periplasm, no gene assigned.
- ATP [cytosol] + Cob(I)alamin [periplasm] + H2O [cytosol] => ADP [cytosol] + Cob(I)alamin [cytosol] + H+ [cytosol] + phosphate [cytosol]. Cob(1)alamin transport via ABC system, periplasmatic (EC 3.6.3.33), no gene assigned.
- Cob(I)alamin [cytosol] => Cob(I)alamin [periplasm]. Cobalamin secretion, periplasmatic, no gene assigned.
- Cob(II)alamin [extracellular space] <=> Cob(II)alamin [periplasm]. Cob(II)alamin diffusion extracellular to periplasm, no gene assigned.
- ATP [cytosol] + Cob(II)alamin [periplasm] + H2O [cytosol] => ADP [cytosol] + Cob(II)alamin [cytosol] + H+ [cytosol] + phosphate [cytosol]. Cob(II)alamin transport via ABC system, periplasmatic, no gene assigned.
- Carbamazepine Glucuronide [extracellular space] <=> Carbamazepine Glucuronide [periplasm]. Carbamazepine Glucuronide diffusion extracellular to periplasm, no gene assigned.
- Carbamazepine Glucuronide [periplasm] + H+ [periplasm] => Carbamazepine Glucuronide [cytosol] + H+ [cytosol]. Glucuronate transport in via proton symport Carbamazepine Glucuronide, periplasmatic, no gene assigned.
- Carbamazepine [cytosol] => Carbamazepine [periplasm]. beta-glucuronidase reaction product export Carbamazepine, periplasmatic, no gene assigned.
- Carbamazepine [extracellular space] <=> Carbamazepine [periplasm]. Carbamazepine diffusion extracellular to periplasm, no gene assigned.
- ATP [cytosol] + Cadmium [cytosol] + H2O [cytosol] => ADP [cytosol] + Cadmium [periplasm] + H+ [cytosol] + phosphate [cytosol]. cadmium transport out via ABC system, periplasmatic, no gene assigned.
- Cadmium [extracellular space] <=> Cadmium [periplasm]. Cadmium diffusion extracellular to periplasm, no gene assigned.
- CD6168 Glucuronide [extracellular space] <=> CD6168 Glucuronide [periplasm]. CD6168 Glucuronide diffusion extracellular to periplasm, no gene assigned.
- CD6168 Glucuronide [periplasm] + H+ [periplasm] => CD6168 Glucuronide [cytosol] + H+ [cytosol]. Glucuronate transport in via proton symport CD6168 Glucuronide, periplasmatic, no gene assigned.
- CD6168 [cytosol] => CD6168 [periplasm]. beta-glucuronidase reaction product export CD6168, periplasmatic, no gene assigned.
- CD6168 [extracellular space] <=> CD6168 [periplasm]. CD6168 diffusion extracellular to periplasm, no gene assigned.
- cellobiose [extracellular space] <=> cellobiose [periplasm]. cellobiose diffusion extracellular to periplasm, no gene assigned.
- cellobiose [periplasm] + Phosphoenolpyruvate [cytosol] => 6-Phospho-beta-D-glucosyl-(1,4)-D-glucose [cytosol] + Pyruvate [cytosol]. cellobiose transport via PEPPyr PTS, periplasmatic, no gene assigned.
- L-cysteinylglycine [extracellular space] <=> L-cysteinylglycine [periplasm]. L-cysteinylglycine diffusion extracellular to periplasm, no gene assigned.
- ATP [cytosol] + L-cysteinylglycine [periplasm] + H2O [cytosol] => ADP [cytosol] + L-cysteinylglycine [cytosol] + H+ [cytosol] + phosphate [cytosol]. L-cysteinylglycine transport via ABC system, periplasmatic, no gene assigned.
- Chloramphenicol 3-Glucuronide [extracellular space] <=> Chloramphenicol 3-Glucuronide [periplasm]. Chloramphenicol 3-Glucuronide diffusion extracellular to periplasm, no gene assigned.
- Chloramphenicol 3-Glucuronide [periplasm] + H+ [periplasm] => Chloramphenicol 3-Glucuronide [cytosol] + H+ [cytosol]. Glucuronate transport in via proton symport Chloramphenicol 3-Glucuronide, periplasmatic, no gene assigned.
- Chloramphenicol [cytosol] => Chloramphenicol [periplasm]. beta-glucuronidase reaction product export Chloramphenicol, periplasmatic, no gene assigned.
- Chloramphenicol [extracellular space] <=> Chloramphenicol [periplasm]. Chloramphenicol diffusion extracellular to periplasm, no gene assigned.
- Cholate [extracellular space] <=> Cholate [periplasm]. Cholate diffusion extracellular to periplasm, no gene assigned.
- Cholate [periplasm] + H+ [periplasm] <=> Cholate [cytosol] + H+ [cytosol]. Bile acid transport, cholate, periplasmatic, no gene assigned.
- Choline [extracellular space] <=> Choline [periplasm]. Choline diffusion extracellular to periplasm, no gene assigned.
- Choline [periplasm] + H+ [periplasm] <=> Choline [cytosol] + H+ [cytosol]. choline transport via proton symport, reversible, periplasmatic, no gene assigned.
- Citrate [extracellular space] <=> Citrate [periplasm]. Citrate diffusion extracellular to periplasm, no gene assigned.
- Citrate [periplasm] + Succinate [cytosol] <=> Citrate [cytosol] + Succinate [periplasm]. Citrate transport via succinate antiport, periplasmatic, no gene assigned.
- 2 H+ [periplasm] + Succinate [periplasm] => 2 H+ [cytosol] + Succinate [cytosol]. succinate transport via proton symport (2 H), periplasmatic, no gene assigned.
- Succinate [cytosol] <=> Succinate [periplasm]. Succinate transport via diffusion, periplasmatic, no gene assigned.
- 3 H+ [periplasm] + Succinate [periplasm] => 3 H+ [cytosol] + Succinate [cytosol]. Succintate transport via proton symport (3 H), periplasmatic, no gene assigned.
- Succinate [extracellular space] <=> Succinate [periplasm]. Succinate diffusion extracellular to periplasm, no gene assigned.
- Carboxycelecoxib Glucuronide [extracellular space] <=> Carboxycelecoxib Glucuronide [periplasm]. Carboxycelecoxib Glucuronide diffusion extracellular to periplasm, no gene assigned.
- Carboxycelecoxib Glucuronide [periplasm] + H+ [periplasm] => Carboxycelecoxib Glucuronide [cytosol] + H+ [cytosol]. Glucuronate transport in via proton symport Carboxycelecoxib Glucuronide, periplasmatic, no gene assigned.
- Carboxycelecoxib [cytosol] => Carboxycelecoxib [periplasm]. beta-glucuronidase reaction product export Carboxycelecoxib, periplasmatic, no gene assigned.
- Carboxycelecoxib [extracellular space] <=> Carboxycelecoxib [periplasm]. Carboxycelecoxib diffusion extracellular to periplasm, no gene assigned.
- Celecoxib Glucuronide [extracellular space] <=> Celecoxib Glucuronide [periplasm]. Celecoxib Glucuronide diffusion extracellular to periplasm, no gene assigned.
- Celecoxib Glucuronide [periplasm] + H+ [periplasm] => Celecoxib Glucuronide [cytosol] + H+ [cytosol]. Glucuronate transport in via proton symport Celecoxib Glucuronide, periplasmatic, no gene assigned.
- Celecoxib [cytosol] => Celecoxib [periplasm]. beta-glucuronidase reaction product export Celecoxib, periplasmatic, no gene assigned.
- Celecoxib [extracellular space] <=> Celecoxib [periplasm]. Celecoxib diffusion extracellular to periplasm, no gene assigned.
- Clopidogrel Carboxylic Acid [cytosol] => Clopidogrel Carboxylic Acid [periplasm]. beta-glucuronidase reaction product export Clopidogrel Carboxylic Acid, periplasmatic, no gene assigned.
- Clopidogrel Carboxylic Acid [extracellular space] <=> Clopidogrel Carboxylic Acid [periplasm]. Clopidogrel Carboxylic Acid diffusion extracellular to periplasm, no gene assigned.
- Clopidogrel Acyl-Beta-D-Glucuronide [extracellular space] <=> Clopidogrel Acyl-Beta-D-Glucuronide [periplasm]. Clopidogrel Acyl-Beta-D-Glucuronide diffusion extracellular to periplasm, no gene assigned.
- Clopidogrel Acyl-Beta-D-Glucuronide [periplasm] + H+ [periplasm] => Clopidogrel Acyl-Beta-D-Glucuronide [cytosol] + H+ [cytosol]. Glucuronate transport in via proton symport Clopidogrel Acyl-Beta-D-Glucuronide, periplasmatic, no gene assigned.
- Chloride [extracellular space] <=> Chloride [periplasm]. Chloride diffusion extracellular to periplasm, no gene assigned.
- Chloride [periplasm] <=> Chloride [cytosol]. Major Facilitator(MFS) TCDB:2.A.1.14.6, periplasmatic, no gene assigned.
- CO2 [extracellular space] <=> CO2 [periplasm]. carbon dioxide diffusion extracellular to periplasm, no gene assigned.
- CO2 [periplasm] <=> CO2 [cytosol]. CO2 Transporter via Diffusion, periplasmatic, no gene assigned.
- Co2+ [extracellular space] <=> Co2+ [periplasm]. Co2+ diffusion extracellular to periplasm, no gene assigned.
- Co2+ [cytosol] <=> Co2+ [periplasm]. cobalt transport in/out via permease (no H+), periplasmatic, no gene assigned.
- L-Carnitine [extracellular space] <=> L-Carnitine [periplasm]. L-Carnitine diffusion extracellular to periplasm, no gene assigned.
- L-Carnitine [periplasm] + gamma-butyrobetaine [cytosol] <=> L-Carnitine [cytosol] + gamma-butyrobetaine [periplasm]. Carnitine/butyrobetaine antiporter, periplasmatic, no gene assigned.
- gamma-butyrobetaine [extracellular space] <=> gamma-butyrobetaine [periplasm]. gamma-butyrobetaine diffusion extracellular to periplasm, no gene assigned.
- cerivastatin-M1 [cytosol] => cerivastatin-M1 [periplasm]. beta-glucuronidase reaction product export cerivastatin-M1, periplasmatic, no gene assigned.
- cerivastatin-M1 [extracellular space] <=> cerivastatin-M1 [periplasm]. cerivastatin-M1 diffusion extracellular to periplasm, no gene assigned.
- cerivastatin-M23 [cytosol] => cerivastatin-M23 [periplasm]. beta-glucuronidase reaction product export cerivastatin-M23, periplasmatic, no gene assigned.
- cerivastatin-M23 [extracellular space] <=> cerivastatin-M23 [periplasm]. cerivastatin-M23 diffusion extracellular to periplasm, no gene assigned.
- cytosine [extracellular space] <=> cytosine [periplasm]. cytosine diffusion extracellular to periplasm, no gene assigned.
- cytosine [periplasm] + H+ [periplasm] => cytosine [cytosol] + H+ [cytosol]. cytosine transport in via proton symport, periplasmatic, no gene assigned.
- crotonobetaine [extracellular space] <=> crotonobetaine [periplasm]. crotonobetaine diffusion extracellular to periplasm, no gene assigned.